Cardiolipin Biosynthesis CL(10:0/10:0/16:0/i-20:0) (SMP0175474, PW177166)

Organism: Homo sapiens
Category: Metabolic

Description:
Cardiolipin (CL) is an important component of the inner mitochondrial membrane where it constitutes about 20% of the total lipid composition. It is essential for the optimal function of numerous enzymes that are involved in mitochondrial energy metabolism (Wikipedia). Cardiolipin biosynthesis occurs mainly in the mitochondria, but there also exists an alternative synthesis route for CDP-diacylglycerol that takes place in the endoplasmic reticulum. This second route may supplement this pathway. All membrane-localized enzymes are coloured dark green in the image. First, dihydroxyacetone phosphate (or glycerone phosphate) from glycolysis is used by the cytosolic enzyme glycerol-3-phosphate dehydrogenase [NAD(+)] to synthesize sn-glycerol 3-phosphate. Second, the mitochondrial outer membrane enzyme glycerol-3-phosphate acyltransferase esterifies an acyl-group to the sn-1 position of sn-glycerol 3-phosphate to form 1-acyl-sn-glycerol 3-phosphate (lysophosphatidic acid or LPA). Third, the enzyme 1-acyl-sn-glycerol-3-phosphate acyltransferase converts LPA into phosphatidic acid (PA or 1,2-diacyl-sn-glycerol 3-phosphate) by esterifying an acyl-group to the sn-2 position of the glycerol backbone. PA is then transferred to the inner mitochondrial membrane to continue cardiolipin synthesis. Fourth, magnesium-dependent phosphatidate cytidylyltransferase catalyzes the conversion of PA into CDP-diacylglycerol. Fifth, CDP-diacylglycerol--glycerol-3-phosphate 3-phosphatidyltransferase synthesizes phosphatidylglycerophosphate (PGP). Sixth, phosphatidylglycerophosphatase and protein-tyrosine phosphatase dephosphorylates PGP to form phosphatidylglycerol (PG). Last, cardiolipin synthase catalyzes the synthesis of cardiolipin by transferring a phosphatidyl group from a second CDP-diacylglycerol to PG. It requires a divalent metal cation cofactor.

Reactions among these elements:
1. Dihydroxyacetone phosphate + NADH => Glycerol 3-phosphate + NAD; catalysed by Glycerol-3-phosphate dehydrogenase [NAD(+)], cytoplasmic (GPD1)
2. Decanoyl-CoA + Glycerol 3-phosphate => Coenzyme A + LysoPA(10:0/0:0); catalysed by Glycerol-3-phosphate acyltransferase (GPAM), glycerol-3-phosphate acyltransferase
3. LysoPA(10:0/0:0) + Decanoyl-CoA => Coenzyme A + PA(10:0/10:0); catalysed by 1-Acyl-sn-glycerol-3-phosphate acyltransferase epsilon

Proteins:
Glycerol-3-phosphate dehydrogenase [NAD(+)], cytoplasmic (GPD1, P21695); 1-Acyl-sn-glycerol-3-phosphate acyltransferase epsilon (AGPAT5, Q9NUQ2); Phosphatidate cytidylyltransferase 2 (CDS2, O95674); CDP-diacylglycerol--glycerol-3-phosphate 3-phosphatidyltransferase, mitochondrial (PGS1, Q32NB8); Phosphatidylglycerophosphatase and protein-tyrosine phosphatase 1 (PTPMT1, Q8WUK0); Cardiolipin synthase (CRLS1, Q9UJA2); Glycerol-3-phosphate acyltransferase

Genes in the diagram:
GPAM

Metabolites:
CDP-DG(10:0/10:0); Coenzyme A; Cytidine monophosphate; Cytidine triphosphate; Decanoyl-CoA; Dihydroxyacetone phosphate; Glycerol 3-phosphate; Hydrogen Ion; LysoPA(10:0/0:0); NAD; NADH; PA(10:0/10:0); PG(16:0/16:0); PGP(10:0/10:0); Phosphate; Pyrophosphate; Water

References:
PMID 16678169, PMID 21173190, PMID 22409430, PMID 18238778, PMID 16460752, PMID 24549054, PMID 7772607, PMID 14702039, PMID 17974005